One subsystem of 1496.3078.PATRIC.KEGGprot.bhi (csbl/cdifficile_diet_interactions), a genome-scale metabolic model of an organism or community that the file does not name: 3 reactions and 5 genes.
The model file names no subsystems; reactions are grouped by the subsystem or pathway that their identifiers have in BiGG, VMH, KEGG or MetaCyc, so a group may be only a fragment of its pathway.
Identifiers like cdf:CD630_34630 are KEGG genes, often of other species, which seem to stand in for this genome's matching genes.

reaction | equation | compartment | EC | gene rule | PMID
ALAR | L-Alanine <-> D-Alanine | cytosol | 5.1.1.1 | cdf:CD630_34630 | -
D-Alanine:poly(ribitol phosphate) ligase (AMP-forming) | (Ribitol phosphate)n + ATP + D-Alanine <-> O-D-Alanyl-poly(ribitol phosphate) + PPi + AMP + H+ | cytosol | 6.1.1.13 | cdc:CD196_2697 or cdc:CD196_2695 | -
ALAALAr | ATP + 2 D-Alanine -> Ala-Ala + ADP + Phosphate + H+ | cytosol | 6.3.2.4 | cdf:CD630_14080 or mmn:midi_01206 | -

Genes: cdf:CD630_34630, cdc:CD196_2697, cdc:CD196_2695, cdf:CD630_14080, mmn:midi_01206

Subsystem: D-Alanine metabolism